Phenylalanine, tyrosine and tryptophan biosynthesis in an organism or community that the file does not name
Subsystem of SRR9205826.asm1 (Gibbons-Lab/2021_microbiome_course_data), a genome-scale metabolic model of an organism or community that the file does not name. It holds 3 reactions and 3 genes.
The model file names no subsystems; reactions are grouped by the subsystem or pathway that their identifiers have in BiGG, VMH, KEGG or MetaCyc, so a group may be only a fragment of its pathway.

1. Anthranilate synthase 2, EC 4.1.3.27
   Chorismate + Ammonium => Anthranilate + H2O + H+ + Pyruvate  (cytosol)
   Genes: k141_52_86 or k141_52_87 or (k141_52_86 and k141_52_87)
   KEGG R00985; MetaNetX MNXR95844

2. Quinate dehydrogenase  NADP
   NADP+ + Quinate <=> 3-Dehydroquinate + H+ + NADPH  (cytosol)
   Genes: k141_39_134

3. SKDH_1
   3-Dehydroshikimate + H+ + NADH => NAD+ + Shikimate  (cytosol)

Genes: k141_52_86, k141_52_87, k141_39_134